Glycolysis / Gluconeogenesis in Lactobacillus sp. HMSC078F07
Subsystem of Lactobacillus sp. HMSC078F07 (Tjmoutinho/Lactobacillus), a genome-scale metabolic model of Lactobacillus sp. HMSC078F07. It holds 23 reactions and 34 genes.
The model file names no subsystems; reactions are grouped by the subsystem or pathway that their identifiers have in BiGG, VMH, KEGG or MetaCyc, so a group may be only a fragment of its pathway.

- ATP + Oxaloacetate -> ADP + CO2 + Phosphoenolpyruvate in the cytosol. ATP:oxaloacetate carboxy-lyase (transphosphorylating;phosphoenolpyruvate-forming) (EC 4.1.1.49), encoded by 1715181_._3_._peg_._135.
- Oxaloacetate + ITP <-> CO2 + Phosphoenolpyruvate + IDP in the cytosol. ITP:oxaloacetate carboxy-lyase (adding ITP; phosphoenolpyruvate-forming) (EC 4.1.1.32), encoded by 1715181_._3_._peg_._2067.
- ATP + Pyruvate <-> ADP + Phosphoenolpyruvate + H+ in the cytosol. ATP:pyruvate 2-O-phosphotransferase (EC 2.7.1.40), encoded by 1715181_._3_._peg_._2298.
- 2-Phospho-D-glycerate <-> H2O + Phosphoenolpyruvate in the cytosol. 2-phospho-D-glycerate hydro-lyase (phosphoenolpyruvate-forming) (EC 4.2.1.11), encoded by 1715181_._3_._peg_._549.
- H2O + Salicin-6P -> beta-D-Glucose 6-phosphate + Saligenin in the cytosol. Salicin 6-phosphate glucohydrolase (EC 3.2.1.86), encoded by (1715181_._3_._peg_._1743 or 1715181_._3_._peg_._335 or 1715181_._3_._peg_._426 or 1715181_._3_._peg_._776 or 1715181_._3_._peg_._93) or (1715181_._3_._peg_._1743 or 1715181_._3_._peg_._335 or 1715181_._3_._peg_._426 or 1715181_._3_._peg_._776 or 1715181_._3_._peg_._93).
- beta-D-Glucose 6-phosphate <-> D-fructose-6-phosphate in the cytosol. beta-D-Glucose 6-phosphate ketol-isomerase (EC 5.3.1.9), encoded by 1715181_._3_._peg_._2545 or 1715181_._3_._peg_._2612.
- ATP + beta-D-Glucose <-> ADP + H+ + beta-D-Glucose 6-phosphate in the cytosol. ATP:beta-D-glucose 6-phosphotransferase (EC 2.7.1.1, 2.7.1.2), encoded by 1715181_._3_._peg_._2098.
- D-glucose-6-phosphate <-> beta-D-Glucose 6-phosphate in the cytosol. alpha-D-Glucose 6-phosphate ketol-isomerase (EC 5.1.3.15, 5.3.1.9), encoded by 1715181_._3_._peg_._2545 or 1715181_._3_._peg_._2612.
- NAD + Phosphate + Glyceraldehyde3-phosphate <-> NADH + H+ + 1,3-Bisphospho-D-glycerate in the cytosol. D-Glyceraldehyde-3-phosphate:NAD+ oxidoreductase(phosphorylating) (EC 1.2.1.12, 1.2.1.59), encoded by 1715181_._3_._peg_._552.
- ATP + 3-Phosphoglycerate <-> ADP + 1,3-Bisphospho-D-glycerate in the cytosol. ATP:3-phospho-D-glycerate 1-phosphotransferase (EC 2.7.2.3), encoded by 1715181_._3_._peg_._551.
- H+ + 1,3-Bisphospho-D-glycerate <-> DPG in the cytosol. 3-phospho-D-glycerate 1,2-phosphomutase (EC 5.4.2.1, 5.4.2.4), encoded by 1715181_._3_._peg_._1376.
- Oxaloacetate + GTP -> CO2 + GDP + Phosphoenolpyruvate in the cytosol. GTP:oxaloacetate carboxy-lyase (adding GTP;phosphoenolpyruvate-forming) (EC 4.1.1.32), encoded by 1715181_._3_._peg_._2067.
- NAD + L-Lactate <-> NADH + Pyruvate + H+ in the cytosol. (S)-Lactate:NAD+ oxidoreductase (EC 1.1.1.27), encoded by (1715181_._3_._peg_._1494 or 1715181_._3_._peg_._1570 or 1715181_._3_._peg_._1825 or 1715181_._3_._peg_._2348) or (1715181_._3_._peg_._1494 or 1715181_._3_._peg_._1570 or 1715181_._3_._peg_._1825 or 1715181_._3_._peg_._2348).
- Pyruvate + TPP + H+ -> CO2 + 2-Hydroxyethyl-ThPP in the cytosol. pyruvate:thiamin diphosphate acetaldehydetransferase (decarboxylating) (EC 1.2.4.1, 2.2.1.6, 4.1.1.1), encoded by 1715181_._3_._peg_._1634 or (1715181_._3_._peg_._2351 and 1715181_._3_._peg_._2352).
- Lipoamide + 2-Hydroxyethyl-ThPP <-> TPP + S-Acetyldihydrolipoamide in the cytosol. 2-(alpha-Hydroxyethyl)thiamine diphosphate:lipoamide (EC 1.2.4.1), encoded by 1715181_._3_._peg_._2351 and 1715181_._3_._peg_._2352.
- Acetyl-CoA + Dihydrolipoamide <-> CoA + S-Acetyldihydrolipoamide in the cytosol. acetyl-CoA:enzyme N6-(dihydrolipoyl)lysine S-acetyltransferase (EC 2.3.1.12), encoded by 1715181_._3_._peg_._2350.
- Glyceraldehyde3-phosphate <-> Glycerone-phosphate in the cytosol. D-glyceraldehyde-3-phosphate aldose-ketose-isomerase (EC 5.3.1.1), encoded by 1715181_._3_._peg_._672 or 1715181_._3_._peg_._550.
- 2 H+ + 2 Glucose-1-phosphate <-> D-Glucose + alpha-D-glucose-1,6-biphosphate in the cytosol. D-Glucose-1-phosphate:D-glucose-1-phosphate 6-phosphotransferase (EC 2.7.1.41), encoded by 1715181_._3_._peg_._1135 or 1715181_._3_._peg_._1706.
- D-Glucose <-> beta-D-Glucose in the cytosol. D-glucose 1-epimerase (EC 5.1.3.3), encoded by 1715181_._3_._peg_._1663 or 1715181_._3_._peg_._2700.
- H2O + Arbutin-6P -> Quinol + beta-D-Glucose 6-phosphate in the cytosol. Arbutin 6-phosphate glucohydrolase (EC 3.2.1.86), encoded by (1715181_._3_._peg_._1743 or 1715181_._3_._peg_._335 or 1715181_._3_._peg_._426 or 1715181_._3_._peg_._776 or 1715181_._3_._peg_._93) or (1715181_._3_._peg_._1743 or 1715181_._3_._peg_._335 or 1715181_._3_._peg_._426 or 1715181_._3_._peg_._776 or 1715181_._3_._peg_._93).
- 2-Phospho-D-glycerate <-> 3-Phosphoglycerate in the cytosol. 2-Phospho-D-glycerate 2,3-phosphomutase (EC 5.4.2.1, 5.4.2.11, 5.4.2.12), encoded by 1715181_._3_._peg_._2885 or 1715181_._3_._peg_._860.
- NAD + Ethanol <-> NADH + H+ + Acetaldehyde in the cytosol. Ethanol:NAD+ oxidoreductase (EC 1.1.1.1, 1.1.1.71), encoded by (1715181_._3_._peg_._1724 or 1715181_._3_._peg_._2802) or (1715181_._3_._peg_._1724 or 1715181_._3_._peg_._2802).
- Glucose-1-phosphate <-> D-glucose-6-phosphate in the cytosol. alpha-D-Glucose 1-phosphate 1,6-phosphomutase (EC 5.4.2.2, 5.4.2.5), encoded by 1715181_._3_._peg_._538.

Genes: 1715181_._3_._peg_._135, 1715181_._3_._peg_._2351, 1715181_._3_._peg_._2352, 1715181_._3_._peg_._2067, 1715181_._3_._peg_._2298, 1715181_._3_._peg_._1743, 1715181_._3_._peg_._335, 1715181_._3_._peg_._426, 1715181_._3_._peg_._776, 1715181_._3_._peg_._93, 1715181_._3_._peg_._552, 1715181_._3_._peg_._2545, 1715181_._3_._peg_._2612, 1715181_._3_._peg_._1494, 1715181_._3_._peg_._1570, 1715181_._3_._peg_._1825, 1715181_._3_._peg_._2348, 1715181_._3_._peg_._672, 1715181_._3_._peg_._550, 1715181_._3_._peg_._2350, 1715181_._3_._peg_._2098, 1715181_._3_._peg_._1135, 1715181_._3_._peg_._1706, 1715181_._3_._peg_._551, 1715181_._3_._peg_._2885, 1715181_._3_._peg_._860, 1715181_._3_._peg_._1724, 1715181_._3_._peg_._2802, 1715181_._3_._peg_._1634, 1715181_._3_._peg_._549, 1715181_._3_._peg_._1376, 1715181_._3_._peg_._538, 1715181_._3_._peg_._1663, 1715181_._3_._peg_._2700